BiGGr 562_46728: Glutamate metabolism
Organism: Escherichia coli (genome 562.46728)
4 reactions and 6 genes.
The model file names no subsystems; reactions are grouped by the subsystem or pathway that their identifiers have in BiGG, VMH, KEGG or MetaCyc, so a group may be only a fragment of its pathway.

1. glutaminase, EC 1.4.1.13, 1.4.7.1, 3.5.1.2
   L-glutamine + H2O → L-glutamate(1-) + ammonium  (periplasm)
   Genes: OHIPCCOO_00853
   Rhea 15889

2. Glutamate Decarboxylase, EC 4.1.1.15
   L-glutamate(1-) + hydron → gamma-aminobutyric acid + CO2  (cytosol)
   Genes: OHIPCCOO_00283 or OHIPCCOO_02701
   Rhea 17785

3. glutamate synthase (NADPH), EC 1.4.1.13
   2-oxoglutarate(2-) + L-glutamine + hydron + NADPH(4-) → 2 L-glutamate(1-) + NADP(3-)  (cytosol)
   Genes: OHIPCCOO_00601 and OHIPCCOO_00602
   Rhea 15501

4. glutamine synthetase, EC 6.3.1.2
   ATP(4-) + L-glutamate(1-) + ammonium → ADP(3-) + L-glutamine + hydron + phosphate  (cytosol)
   Genes: OHIPCCOO_05236
   Rhea 16169

Genes: OHIPCCOO_00283, OHIPCCOO_02701, OHIPCCOO_00853, OHIPCCOO_00601, OHIPCCOO_00602, OHIPCCOO_05236